One subsystem of AGORA2 Haemophilus influenzae PittEE, a genome-scale metabolic model of Haemophilus influenzae PittEE, version 2.01: 8 reactions.
Reactions are grouped by the subsystem they have in other AGORA2 strains.

- ATP + Cobinamide + H+ ⇌ Adenosyl cobinamide + triphosphate(5-) in the cytoplasm. Cobinamide adenyltransferase (EC 2.5.1.17), no gene assigned.
- Adenosyl cobinamide + ATP → Adenosyl cobinamide phosphate + ADP + H+ in the cytoplasm. Adenosyl cobinamide kinase (EC 2.7.1.156), no gene assigned.
- Adenosyl cobinamide phosphate + GTP + H+ → Adenosine-GDP-cobinamide + Diphosphate in the cytoplasm. Adenosyl cobinamide phosphate guanyltransferase (EC 2.7.1.156), no gene assigned.
- Adenosine-GDP-cobinamide + N1-(alpha-D-ribosyl)-5,6-dimethylbenzimidazole → Adenosylcobalamin + GMP + H+ in the cytoplasm. Adenosylcobalamin 5-phosphate synthase (EC 3.1.3.73), no gene assigned.
- N1-(5-Phospho-alpha-D-ribosyl)-5,6-dimethylbenzimidazole + H2O → phosphate + N1-(alpha-D-ribosyl)-5,6-dimethylbenzimidazole in the cytoplasm. alpha-ribazole 5-phosphate phosphatase (EC 3.1.3.-), no gene assigned.
- 2 S-Adenosyl-L-methionine + Uroporphyrinogen III → 2 S-Adenosyl-L-homocysteine + dihydrosirohydrochlorin + H+ in the cytoplasm. uroporphyrinogen methyltransferase (EC 2.1.1.107), no gene assigned.
- dihydrosirohydrochlorin + NAD+ → H+ + NADH + sirohydrochlorin in the cytoplasm. sirohydrochlorin dehydrogenase (NAD) (EC 1.3.1.76, 2.1.1.107), no gene assigned.
- Fe2+ + sirohydrochlorin → 3 H+ + Siroheme in the cytoplasm. sirohydrochlorin ferrochelatase (EC 2.1.1.107, 1.3.1.76, 4.99.1.4), no gene assigned.

Subsystem: Vitamin B12 metabolism